# Cardiolipin Biosynthesis CL(a-13:0/i-14:0/15:0/i-19:0) (PW396922)

Organism: Homo sapiens
Category: Metabolic

## Summary
Cardiolipin (CL) is an important component of the inner mitochondrial membrane where it constitutes about 20% of the total lipid composition. It is essential for the optimal function of numerous enzymes that are involved in mitochondrial energy metabolism (Wikipedia). Cardiolipin biosynthesis occurs mainly in the mitochondria, but there also exists an alternative synthesis route for CDP-diacylglycerol that takes place in the endoplasmic reticulum. This second route may supplement this pathway. All membrane-localized enzymes are coloured dark green in the image. First, dihydroxyacetone phosphate (or glycerone phosphate) from glycolysis is used by the cytosolic enzyme glycerol-3-phosphate dehydrogenase [NAD(+)] to synthesize sn-glycerol 3-phosphate. Second, the mitochondrial outer membrane enzyme glycerol-3-phosphate acyltransferase esterifies an acyl-group to the sn-1 position of sn-glycerol 3-phosphate to form 1-acyl-sn-glycerol 3-phosphate (lysophosphatidic acid or LPA). Third, the enzyme 1-acyl-sn-glycerol-3-phosphate acyltransferase converts LPA into phosphatidic acid (PA or 1,2-diacyl-sn-glycerol 3-phosphate) by esterifying an acyl-group to the sn-2 position of the glycerol backbone. PA is then transferred to the inner mitochondrial membrane to continue cardiolipin synthesis. Fourth, magnesium-dependent phosphatidate cytidylyltransferase catalyzes the conversion of PA into CDP-diacylglycerol. Fifth, CDP-diacylglycerol--glycerol-3-phosphate 3-phosphatidyltransferase synthesizes phosphatidylglycerophosphate (PGP). Sixth, phosphatidylglycerophosphatase and protein-tyrosine phosphatase dephosphorylates PGP to form phosphatidylglycerol (PG). Last, cardiolipin synthase catalyzes the synthesis of cardiolipin by transferring a phosphatidyl group from a second CDP-diacylglycerol to PG. It requires a divalent metal cation cofactor.

## Reactions among these elements
1. Dihydroxyacetone phosphate + NADH => Glycerol 3-phosphate + NAD; catalysed by Glycerol-3-phosphate dehydrogenase [NAD(+)], cytoplasmic (GPD1)
2. Anteisotridecanoyl-CoA + Glycerol 3-phosphate => Coenzyme A + LysoPA(a-13:0/0:0); catalysed by Glycerol-3-phosphate acyltransferase (GPAM)
3. LysoPA(a-13:0/0:0) + Isotetradecanoyl-CoA => PA(a-13:0/i-14:0) + Coenzyme A; catalysed by 1-Acyl-sn-glycerol-3-phosphate acyltransferase epsilon (AGPAT5)
4. Cytidine triphosphate + PA(a-13:0/i-14:0) => Pyrophosphate + CDP-DG(a-13:0/i-14:0); catalysed by Phosphatidate cytidylyltransferase 2 (CDS2)
5. CDP-DG(a-13:0/i-14:0) + Glycerol 3-phosphate => PGP(a-13:0/i-14:0) + Cytidine monophosphate; catalysed by CDP-diacylglycerol--glycerol-3-phosphate 3-phosphatidyltransferase, mitochondrial (PGS1)

## Proteins
Glycerol-3-phosphate dehydrogenase [NAD(+)], cytoplasmic (GPD1, P21695); 1-Acyl-sn-glycerol-3-phosphate acyltransferase epsilon (AGPAT5, Q9NUQ2); Phosphatidate cytidylyltransferase 2 (CDS2, O95674); CDP-diacylglycerol--glycerol-3-phosphate 3-phosphatidyltransferase, mitochondrial (PGS1, Q32NB8); Phosphatidylglycerophosphatase and protein-tyrosine phosphatase 1 (PTPMT1, Q8WUK0); Cardiolipin synthase (CRLS1, Q9UJA2); Glycerol-3-phosphate acyltransferase

## Genes in the diagram
GPAM

## Metabolites
Anteisotridecanoyl-CoA; CDP-DG(a-13:0/i-14:0); Coenzyme A; Cytidine monophosphate; Cytidine triphosphate; Dihydroxyacetone phosphate; Glycerol 3-phosphate; Hydrogen Ion; Isotetradecanoyl-CoA; LysoPA(a-13:0/0:0); NAD; NADH; PA(a-13:0/i-14:0); PG(16:0/16:0); PGP(a-13:0/i-14:0); Phosphate; Pyrophosphate; Water

## References
PMID 16678169, PMID 21173190, PMID 22409430, PMID 18238778